# Vitamin B6 metabolism - Burkholderia mallei BMQ
KEGG pathway bmaq00750
Organism: Burkholderia mallei BMQ (Prokaryotes > Bacteria > Betaproteobacteria > Burkholderia)
The steps and any description are KEGG's general ones. This genome's genes are matched to them by orthology.
Class: Metabolism > Metabolism of cofactors and vitamins

Pyridoxal phosphate biosynthesis, erythrose-4P => pyridoxal-P (module M00124, partly present)
1) D-Erythrose 4-phosphate <=> 4-Phospho-D-erythronate. Reaction R01825. No gene is listed for this step.
2) 4-Phospho-D-erythronate <=> 2-Oxo-3-hydroxy-4-phosphobutanoate. Reaction R04210. No gene is listed for this step.
3) 2-Oxo-3-hydroxy-4-phosphobutanoate <=> O-Phospho-4-hydroxy-L-threonine. O-Phospho-4-hydroxy-L-threonine + 2-Oxoglutarate <=> 2-Oxo-3-hydroxy-4-phosphobutanoate + L-Glutamate (R05085, EC 2.6.1.52). Catalysed by phosphoserine aminotransferase: serC (DM76_248), serC (DM76_1802).
4) O-Phospho-4-hydroxy-L-threonine => 2-Amino-3-oxo-4-phosphonooxybutyrate. O-Phospho-4-hydroxy-L-threonine + NAD+ <=> 2-Amino-3-oxo-4-phosphonooxybutyrate + NADH + H+ (R05681, EC 1.1.1.262). Catalysed by 4-hydroxythreonine-4-phosphate dehydrogenase: pdxA (DM76_1591).
5) 2-Amino-3-oxo-4-phosphonooxybutyrate => 3-Amino-2-oxopropyl phosphate. 2-Amino-3-oxo-4-phosphonooxybutyrate <=> 3-Amino-2-oxopropyl phosphate + CO2 (R07406, EC 1.1.1.262). Catalysed by 4-hydroxythreonine-4-phosphate dehydrogenase: pdxA.
6) 3-Amino-2-oxopropyl phosphate => Pyridoxine phosphate. 3-Amino-2-oxopropyl phosphate + 1-Deoxy-D-xylulose 5-phosphate <=> Pyridoxine phosphate + Orthophosphate + 2 H2O (R05838, EC 2.6.99.2). Catalysed by pyridoxine 5-phosphate synthase: pdxJ (DM76_1909).
7) Pyridoxine phosphate => Pyridoxal phosphate. Pyridoxine phosphate + Oxygen <=> Hydrogen peroxide + Pyridoxal phosphate (R00278, EC 1.4.3.5). Catalysed by pyridoxamine 5'-phosphate oxidase: pdxH (DM76_1729).

Further reactions
* O-Phospho-4-hydroxy-L-threonine => 4-Hydroxy-L-threonine. O-Phospho-4-hydroxy-L-threonine + H2O <=> 4-Hydroxy-L-threonine + Orthophosphate (R05086, EC 4.2.3.1). Catalysed by threonine synthase: thrC (DM76_1).
* Pyridoxine <=> Pyridoxal. Pyridoxine + Oxygen <=> Pyridoxal + Hydrogen peroxide (R01711, EC 1.4.3.5). Catalysed by pyridoxamine 5'-phosphate oxidase: pdxH.
* Pyridoxamine phosphate => Pyridoxal phosphate. Pyridoxamine phosphate + H2O + Oxygen <=> Pyridoxal phosphate + Ammonia + Hydrogen peroxide (R00277, EC 1.4.3.5). Catalysed by pyridoxamine 5'-phosphate oxidase: pdxH.
* Pyridoxamine <=> Pyridoxal. Pyridoxamine + H2O + Oxygen <=> Pyridoxal + Ammonia + Hydrogen peroxide (R01710, EC 1.4.3.5). Catalysed by pyridoxamine 5'-phosphate oxidase: pdxH.
